AGORA2 Streptococcus pneumoniae Taiwan19F 14: Glycolysis/gluconeogenesis
Organism: Streptococcus pneumoniae Taiwan19F 14
30 reactions and 30 genes.

1. 6-phospho-beta-glucosidase, EC 3.2.1.86
   H2O + Salicin 6-phosphate => 2-(Hydroxymethyl)phenol + D-Glucose 6-phosphate  (cytosol)
   Genes: SPT_RS03740 or SPT_RS03030 or SPT_RS01795

2. alpha-D-Glucose 6-phosphate ketol-isomerase, EC 5.3.1.9
   D-Glucose 6-phosphate <=> beta-D-glucose 6-phosphate  (cytosol)
   Genes: SPT_RS10305

3. beta-D-Glucose 6-phosphate ketol-isomerase, EC 5.3.1.9
   beta-D-glucose 6-phosphate <=> D-Fructose 6-phosphate  (cytosol)
   Genes: SPT_RS10305

4. Phosphofructokinase, EC 2.7.1.11
   ATP + D-Fructose 6-phosphate => ADP + D-Fructose 1,6-bisphosphate + H+  (cytosol)
   Genes: 487213.3.1341_22.peg

5. Fructose-Bisphosphate Aldolase, EC 4.1.2.13
   D-Fructose 1,6-bisphosphate <=> Dihydroxyacetone phosphate + Glyceraldehyde 3-phosphate  (cytosol)
   Genes: 487213.3.649_5.peg

6. Triose-Phosphate Isomerase, EC 5.3.1.1
   Dihydroxyacetone phosphate <=> Glyceraldehyde 3-phosphate  (cytosol)
   Genes: 487213.3.1562_45.peg

7. glyceraldehyde-3-phosphate dehydrogenase (NADP+) irreversible
   Glyceraldehyde 3-phosphate + H2O + NADP+ => 3-Phospho-D-glycerate + 2 H+ + NADPH  (cytosol)
   Genes: SPT_RS05770

8. Phosphoglycerate Kinase, EC 2.7.2.3
   3-Phospho-D-glycerate + ATP <=> 3-Phospho-D-glyceroyl phosphate + ADP  (cytosol)
   Genes: 487213.3.550_30.peg

9. Glyceraldehyde-3-Phosphate Dehydrogenase, EC 1.2.1.12, 1.2.1.59
   Glyceraldehyde 3-phosphate + NAD+ + phosphate <=> 3-Phospho-D-glyceroyl phosphate + H+ + NADH  (cytosol)
   Genes: 487213.3.2026_11.peg

10. D-Glyceraldehyde-3-phosphate:NADP+ oxidoreductase(phosphorylating), EC 1.2.1.13, 1.2.1.59
   Glyceraldehyde 3-phosphate + NADP+ + phosphate <=> 3-Phospho-D-glyceroyl phosphate + H+ + NADPH  (cytosol)
   Genes: 487213.3.1199_12.peg

11. Phosphoglycerate Mutase, EC 5.4.2.1, 5.4.2.11, 5.4.2.12
   D-Glycerate 2-phosphate <=> 3-Phospho-D-glycerate  (cytosol)
   Genes: 487213.3.1643_33.peg

12. Glucose-6-Phosphate Isomerase, EC 5.3.1.9
   D-Glucose 6-phosphate <=> D-Fructose 6-phosphate  (cytosol)
   Genes: 487213.3.2087_27.peg

13. Phosphoglucomutase, EC 5.4.2.2, 5.4.2.5, 5.4.2.8
   D-Glucose 1-phosphate <=> D-Glucose 6-phosphate  (cytosol)
   Genes: SPT_RS07130

14. Salicin 6 phosphate glucohydrolase, EC 3.2.1.86
   H2O + Salicin 6-phosphate => 2-(Hydroxymethyl)phenol + beta-D-glucose 6-phosphate  (cytosol)
   Genes: SPT_RS03740 or SPT_RS01795 or SPT_RS03030

15. Arbutin 6-phosphate glucohydrolase, EC 3.2.1.86
   Arbutin 6-phosphate + H2O => D-Glucose 6-phosphate + Hydroquinone  (cytosol)
   Genes: SPT_RS03740 or SPT_RS03030 or SPT_RS01795

16. Arbutin 6-phosphate glucohydrolase, EC 3.2.1.86
   Arbutin 6-phosphate + H2O => beta-D-glucose 6-phosphate + Hydroquinone  (cytosol)
   Genes: SPT_RS03740 or SPT_RS03030 or SPT_RS01795

17. Acetyl Coenzyme A Synthetase, EC 6.2.1.1
   Acetate + ATP + CoA => Acetyl-CoA + AMP + Diphosphate  (cytosol)

18. pyruvate dehydrogenase (dihydrolipoamide) reversible, EC 2.3.1.12
   S-Acetyldihydrolipoamide + CoA <=> Acetyl-CoA + dihydrolipoamide  (cytosol)
   Genes: SPT_RS05885

19. pyruvate dehydrogenase (dihydrolipoamide dehydrogenase), EC 1.8.1.4
   dihydrolipoamide + NAD+ => H+ + lipoamide + NADH  (cytosol)
   Genes: SPT_RS05880 or SPT_RS07590

20. alcohol dehydrogenase (ethanol), EC 1.1.1.1, 1.1.1.71
   Ethanol + NAD+ <=> Acetaldehyde + H+ + NADH  (cytosol)
   Genes: SPT_RS01675 or SPT_RS10010 or SPT_RS08830

21. 6-phospho-beta-glucosidase, EC 3.2.1.86
   6-Phospho-beta-D-glucosyl-(1,4)-D-glucose + H2O => D-Glucose 6-phosphate + D-glucose  (cytosol)
   Genes: SPT_RS03740 or SPT_RS03030 or SPT_RS01795

22. aldose 1-epimerase (glucose), reversible, EC 5.1.3.3
   beta D-glucose <=> D-glucose  (cytosol)
   Genes: SPT_RS00525

23. Hexokinase (D-Glucose:ATP), EC 2.7.1.1, 2.7.1.2
   ATP + D-glucose => ADP + D-Glucose 6-phosphate + H+  (cytosol)
   Genes: SPT_RS03445

24. Enolase, EC 4.2.1.11
   D-Glycerate 2-phosphate <=> H2O + Phosphoenolpyruvate  (cytosol)
   Genes: 487213.3.1207_3.peg

25. Pyruvate Kinase, EC 2.7.1.40
   ADP + H+ + Phosphoenolpyruvate => ATP + Pyruvate  (cytosol)
   Genes: 487213.3.1340_36.peg

26. L-Lactate Dehydrogenase, EC 1.1.1.27
   L-lactate + NAD+ <=> H+ + NADH + Pyruvate  (cytosol)
   Genes: SPT_RS04980

27. fructose-1-phosphate kinase, EC 2.7.1.56
   ATP + D-Fructose 1-phosphate => ADP + D-Fructose 1,6-bisphosphate + H+  (cytosol)
   Genes: SPT_RS05115 and SPT_RS06580

28. glucose-1-phosphate adenylyltransferase, EC 2.7.7.27
   ATP + D-Glucose 1-phosphate + H+ => ADP alpha-D-glucoside(2-) + Diphosphate  (cytosol)
   Genes: SPT_RS05780 and SPT_RS05785

29. ATPD-glucose 6-phosphotransferase, EC 2.7.1.1
   ATP + beta D-glucose => ADP + beta-D-glucose 6-phosphate + H+  (cytosol)
   Genes: SPT_RS03445

30. Phosphofructokinase, EC 2.7.1.11
   ATP + D-Tagatose 6-phosphate => ADP + H+ + D-Tagatose 1,6-biphosphate  (cytosol)
   Genes: (SPT_RS05115 and SPT_RS06580) or SPT_RS06475